One subsystem of MEint14260 (celawson87/reverseEcology), a genome-scale metabolic model of an organism or community that the file does not name: 3 reactions and 1 gene.
The model file names no subsystems; reactions are grouped by the subsystem or pathway that their identifiers have in BiGG, VMH, KEGG or MetaCyc, so a group may be only a fragment of its pathway.

- CoA + Propionyladenylate → AMP + Propionyl-CoA in the cytosol. Propinol adenylate:CoA ligase (AMP-forming) (EC 6.2.1.1, 6.2.1.17), encoded by MEint14260_CDS_1817.
- ATP + CoA + Propionate ⇌ ADP + Phosphate + Propionyl-CoA in the cytosol. Propanoate:CoA ligase (ADP-forming) (EC 6.2.1.13), encoded by unknown gene and MEint14260_CDS_1817.
- PPi + Propionyladenylate → ATP + H+ + Propionate in the cytosol. Propanoate:CoA ligase (AMP-forming) (EC 6.2.1.1, 6.2.1.17), encoded by MEint14260_CDS_1817.

Subsystem: Propanoate metabolism